SRR22360839_bin.14 (ParkinsonLab/Chicken_microbiome): Escherichia coli serotype O:1B/Salmonella enterica serotype O:42 O antigen biosynthesis
Organism: an organism or community that the file does not name
3 reactions and 1 gene.

- H2O + UDP-N-acetylglucosamine → UDP + N-Acetyl-D-mannosamine in the cytosol. UDP-N-acetyl-D-glucosamine 2-epimerase (EC 5.1.3.14), encoded by k141_79597_1702_560.
- UDP-N-acetylglucosamine ⇌ UDP-N-acetyl-D-mannosamine in the cytosol. UDP-N-acetyl-D-glucosamine 2-epimerase (EC 5.1.3.14), encoded by k141_79597_1702_560.
- H2O + UDP-N-acetyl-D-mannosamine → UDP + N-Acetyl-D-mannosamine in the cytosol. N-acetyl-D-mannosamine N-acetylmannosaminohydrolase (EC 5.1.3.14), encoded by k141_79597_1702_560.